SRR9206456.asm1 (Gibbons-Lab/2021_microbiome_course_data): Lipid Metabolism
Organism: an organism or community that the file does not name
7 reactions and 4 genes.
The model file names no subsystems; reactions are grouped by the subsystem or pathway that their identifiers have in BiGG, VMH, KEGG or MetaCyc, so a group may be only a fragment of its pathway.

- D-Glucarate [extracellular space] ⇌ D-Glucarate [cytosol]. Transport by Glut-5 Transporter into Extracellular Space, no gene assigned.
- Sn-Glycero-3-phosphocholine + H2O → Choline + Glycerol 3-phosphate + H+ in the extracellular space. Glycerophosphodiester phosphodiesterase (Glycerophosphocholine), encoded by k141_55_43 or k141_84_16.
- Glycerophosphoglycerol + H2O → Glycerol 3-phosphate + Glycerol + H+ in the extracellular space. Glycerophosphodiester phosphodiesterase (Glycerophosphoethanolamine), encoded by k141_55_43 or k141_84_16.
- Glycerophosphoserine + H2O → Glycerol 3-phosphate + H+ + L-Serine in the extracellular space. Glycerophosphodiester phosphodiesterase (Glycerophosphoserine), encoded by k141_55_43 or k141_84_16.
- Glycerophosphoglycerol [extracellular space] + H2O [cytosol] → Glycerol 3-phosphate [cytosol] + Glycerol [cytosol] + H+ [cytosol]. Glycerophosphodiester phosphodiesterase (Glycerophosphoglycerol), encoded by k141_55_43 or k141_84_16.
- ATP + Glycerol → ADP + Glycerol 3-phosphate + H+ in the cytosol. Glycerol kinase (reversible), encoded by k141_84_76.
- H2O + NAD+ ⇌ AMP + NMN + 2 H+ in the cytosol. NAD diphosphatase, peroxisomal, encoded by k141_45_82.

Genes: k141_84_76, k141_55_43, k141_84_16, k141_45_82